One subsystem of SRR9274786.asm1 (Gibbons-Lab/2021_microbiome_course_data), a genome-scale metabolic model of an organism or community that the file does not name: 4 reactions and 3 genes.
The model file names no subsystems; reactions are grouped by the subsystem or pathway that their identifiers have in BiGG, VMH, KEGG or MetaCyc, so a group may be only a fragment of its pathway.

- Cadmium [cytosol] + H+ [periplasm] => Cadmium [extracellular space] + H+ [cytosol]. Cadmium  Cd2  transport out via proton antiport  cytosolexternal, encoded by k141_114_11 and k141_404_48 and k141_404_49.
- Cadmium [periplasm] + H+ [periplasm] => Cadmium [extracellular space] + H+ [cytosol]. Cadmium  Cd2  transport out via proton antiport  periplasmexternal, encoded by k141_114_11 and k141_404_48 and k141_404_49.
- H+ [periplasm] + Zinc [cytosol] => H+ [cytosol] + Zinc [extracellular space]. Zinc  Zn2  transport out via proton antiport  cytosolexternal, encoded by k141_114_11 and k141_404_48 and k141_404_49.
- H+ [periplasm] + Zinc [periplasm] => H+ [cytosol] + Zinc [extracellular space]. Zinc  Zn2  transport out via proton antiport  periplasmexternal, encoded by k141_114_11 and k141_404_48 and k141_404_49.

Genes: k141_114_11, k141_404_48, k141_404_49

Subsystem: Heavy Metal Tolerance